Chondroitin sulfate degradation in an organism or community that the file does not name
Subsystem of cleanWorkspace (franciscozorrilla/Chalmers-iGEM2018), a genome-scale metabolic model of an organism or community that the file does not name. It holds 44 reactions and 17 genes.

1. HMR_7501
   chondroitin sulfate A (GalNAc4S-GlcA) proteoglycan + H2O → [protein]-L-serine + chondroitin sulfate A (GalNAc4S-GlcA), free chain  (system)

2. HMR_7502, EC 3.1.6.12
   chondroitin sulfate A (GalNAc4S-GlcA), free chain + H2O → chondroitin sulfate A (GalNAc4S-GlcA), degradation product 1 + sulfate  (system)
   Genes: ARSB

3. HMR_7504, EC 3.2.1.52
   chondroitin sulfate A (GalNAc4S-GlcA), degradation product 1 + H2O → chondroitin sulfate A (GalNAc4S-GlcA), degradation product 2 + N-acetylgalactosamine  (system)
   Genes: HEXB or HEXDC or HEXA

4. HMR_7505, EC 3.2.1.31
   chondroitin sulfate A (GalNAc4S-GlcA), degradation product 2 + H2O → chondroitin sulfate A (GalNAc4S-GlcA), degradation product 3 + glucuronate  (system)
   Genes: KL or GUSB

5. HMR_7506, EC 3.1.6.12
   chondroitin sulfate A (GalNAc4S-GlcA), degradation product 3 + H2O → chondroitin sulfate A (GalNAc4S-GlcA), degradation product 4 + sulfate  (system)
   Genes: ARSB

6. HMR_7507, EC 3.2.1.35, 3.2.1.52
   chondroitin sulfate A (GalNAc4S-GlcA), degradation product 4 + H2O → chondroitin sulfate A (GalNAc4S-GlcA), degradation product 5 + N-acetylgalactosamine  (system)
   Genes: HEXB or HYAL2 or HYAL4 or SPAM1 or HYAL1 or HEXDC or HYAL3 or HEXA

7. HMR_7508
   chondroitin sulfate A (GalNAc4S-GlcA), degradation product 5 + 4 H2O → D-xylose + 2 galactose + glucuronate + sulfate  (system)

8. HMR_7503, EC 3.2.1.35, 3.2.1.52
   chondroitin sulfate A (GalNAc4S-GlcA), free chain + 2 H2O → chondroitin sulfate A (GalNAc4S-GlcA), degradation product 2 + N-acetylgalactosamine + sulfate  (system)
   Genes: HEXB or HYAL2 or HYAL4 or SPAM1 or HYAL1 or HEXDC or HYAL3 or HEXA

9. HMR_7513
   chondroitin sulfate B - dermatan sulfate (IdoA2S-GalNAc4S) proteoglycan + H2O → [protein]-L-serine + chondroitin sulfate B - dermatan sulfate (IdoA2S-GalNAc4S), free chain  (system)

10. HMR_7514, EC 3.1.6.12
   chondroitin sulfate B - dermatan sulfate (IdoA2S-GalNAc4S), free chain + H2O → chondroitin sulfate B - dermatan sulfate (IdoA2S-GalNAc4S), degradation product 1 + sulfate  (system)
   Genes: ARSB

11. HMR_7516, EC 3.2.1.52
   chondroitin sulfate B - dermatan sulfate (IdoA2S-GalNAc4S), degradation product 1 + H2O → chondroitin sulfate B - dermatan sulfate (IdoA2S-GalNAc4S), degradation product 2 + N-acetylgalactosamine  (system)
   Genes: HEXB or HEXDC or HEXA

12. HMR_7517, EC 3.1.6.13
   chondroitin sulfate B - dermatan sulfate (IdoA2S-GalNAc4S), degradation product 2 + H2O → chondroitin sulfate B - dermatan sulfate (IdoA2S-GalNAc4S), degradation product 3 + sulfate  (system)
   Genes: IDS

13. HMR_7518, EC 3.2.1.76
   chondroitin sulfate B - dermatan sulfate (IdoA2S-GalNAc4S), degradation product 3 + H2O → chondroitin sulfate A (GalNAc4S-GlcA), degradation product 3 + L-iduronic acid  (system)
   Genes: IDUA

14. HMR_7515, EC 3.2.1.35, 3.2.1.52
   chondroitin sulfate B - dermatan sulfate (IdoA2S-GalNAc4S), free chain + 2 H2O → chondroitin sulfate B - dermatan sulfate (IdoA2S-GalNAc4S), degradation product 2 + N-acetylgalactosamine + sulfate  (system)
   Genes: HEXB or HYAL2 or HYAL4 or SPAM1 or HYAL1 or HEXDC or HYAL3 or HEXA

15. HMR_7525
   chondroitin sulfate C (GalNAc6S-GlcA) proteoglycan + H2O → [protein]-L-serine + chondroitin sulfate C (GalNAc6S-GlcA), free chain  (system)

16. HMR_7526, EC 3.1.6.4, 3.2.1.18, 3.2.1.23, 3.4.16.5
   chondroitin sulfate C (GalNAc6S-GlcA), free chain + H2O → chondroitin sulfate C (GalNAc6S-GlcA), degradation product 1 + sulfate  (system)
   Genes: CTSA or GALNS or GLB1 or NEU1

17. HMR_7528, EC 3.2.1.52
   chondroitin sulfate C (GalNAc6S-GlcA), degradation product 1 + H2O → chondroitin sulfate C (GalNAc6S-GlcA), degradation product 2 + N-acetylgalactosamine  (system)
   Genes: HEXB or HEXDC or HEXA

18. HMR_7529, EC 3.2.1.31
   chondroitin sulfate C (GalNAc6S-GlcA), degradation product 2 + H2O → chondroitin sulfate C (GalNAc6S-GlcA), degradation product 3 + glucuronate  (system)
   Genes: KL or GUSB

19. HMR_7530, EC 3.1.6.4, 3.2.1.18, 3.2.1.23, 3.4.16.5
   chondroitin sulfate C (GalNAc6S-GlcA), degradation product 3 + H2O → chondroitin sulfate C (GalNAc6S-GlcA), degradation product 4 + sulfate  (system)
   Genes: CTSA or GALNS or GLB1 or NEU1

20. HMR_7532, EC 3.2.1.52
   chondroitin sulfate C (GalNAc6S-GlcA), degradation product 4 + H2O → chondroitin sulfate C (GalNAc6S-GlcA), degradation product 5 + N-acetylgalactosamine  (system)
   Genes: HEXB or HEXDC or HEXA

21. HMR_7533
   chondroitin sulfate C (GalNAc6S-GlcA), degradation product 5 + 4 H2O → D-xylose + 2 galactose + glucuronate + sulfate  (system)

22. HMR_7531, EC 3.2.1.52
   chondroitin sulfate C (GalNAc6S-GlcA), degradation product 3 + 2 H2O → chondroitin sulfate C (GalNAc6S-GlcA), degradation product 5 + N-acetylgalactosamine + sulfate  (system)
   Genes: HEXB or HEXDC or HEXA

23. HMR_7527, EC 3.2.1.52
   chondroitin sulfate C (GalNAc6S-GlcA), free chain + 2 H2O → chondroitin sulfate C (GalNAc6S-GlcA), degradation product 2 + N-acetylgalactosamine + sulfate  (system)
   Genes: HEXB or HEXDC or HEXA

24. HMR_7541
   chondroitin sulfate D (GlcNAc6S-GlcA2S) proteoglycan + H2O → [protein]-L-serine + chondroitin sulfate D (GlcNAc6S-GlcA2S), free chain  (system)

25. HMR_7542, EC 3.1.6.4, 3.2.1.18, 3.2.1.23, 3.4.16.5
   chondroitin sulfate D (GlcNAc6S-GlcA2S), free chain + H2O → chondroitin sulfate D (GlcNAc6S-GlcA2S), degradation product 1 + sulfate  (system)
   Genes: CTSA or GALNS or GLB1 or NEU1

26. HMR_7544, EC 3.2.1.52
   chondroitin sulfate D (GlcNAc6S-GlcA2S), degradation product 1 + H2O → chondroitin sulfate D (GlcNAc6S-GlcA2S), degradation product 2 + N-acetylgalactosamine  (system)
   Genes: HEXB or HEXDC or HEXA

27. HMR_7545
   chondroitin sulfate D (GlcNAc6S-GlcA2S), degradation product 2 + H2O → chondroitin sulfate D (GlcNAc6S-GlcA2S), degradation product 3 + sulfate  (system)

28. HMR_7546, EC 3.2.1.31
   chondroitin sulfate D (GlcNAc6S-GlcA2S), degradation product 3 + H2O → chondroitin sulfate D (GlcNAc6S-GlcA2S), degradation product 4 + glucuronate  (system)
   Genes: KL or GUSB

29. HMR_7547, EC 3.1.6.4, 3.2.1.18, 3.2.1.23, 3.4.16.5
   chondroitin sulfate D (GlcNAc6S-GlcA2S), degradation product 4 + H2O → chondroitin sulfate D (GlcNAc6S-GlcA2S), degradation product 5 + sulfate  (system)
   Genes: CTSA or GALNS or GLB1 or NEU1

30. HMR_7549, EC 3.2.1.52
   chondroitin sulfate D (GlcNAc6S-GlcA2S), degradation product 5 + H2O → chondroitin sulfate D (GlcNAc6S-GlcA2S), degradation product 6 + N-acetylgalactosamine  (system)
   Genes: HEXB or HEXDC or HEXA

31. HMR_7550
   chondroitin sulfate D (GlcNAc6S-GlcA2S), degradation product 6 + H2O → chondroitin sulfate C (GalNAc6S-GlcA), degradation product 5 + sulfate  (system)

32. HMR_7548, EC 3.2.1.52
   chondroitin sulfate D (GlcNAc6S-GlcA2S), degradation product 4 + 2 H2O → chondroitin sulfate D (GlcNAc6S-GlcA2S), degradation product 6 + N-acetylgalactosamine + sulfate  (system)
   Genes: HEXB or HEXDC or HEXA

33. HMR_7543, EC 3.2.1.52
   chondroitin sulfate D (GlcNAc6S-GlcA2S), free chain + 2 H2O → chondroitin sulfate D (GlcNAc6S-GlcA2S), degradation product 2 + N-acetylgalactosamine + sulfate  (system)
   Genes: HEXB or HEXDC or HEXA

34. HMR_7557
   chondroitin sulfate E (GalNAc4,6diS-GlcA) proteoglycan + H2O → [protein]-L-serine + chondroitin sulfate E (GalNAc4,6diS-GlcA), free chain  (system)

35. HMR_7558, EC 3.1.6.12
   chondroitin sulfate E (GalNAc4,6diS-GlcA), free chain + H2O → chondroitin sulfate E (GalNAc4,6diS-GlcA), degradation product 1 + sulfate  (system)
   Genes: ARSB

36. HMR_7560, EC 3.1.6.4, 3.2.1.18, 3.2.1.23, 3.4.16.5
   chondroitin sulfate E (GalNAc4,6diS-GlcA), degradation product 1 + H2O → chondroitin sulfate E (GalNAc4,6diS-GlcA), degradation product 2 + sulfate  (system)
   Genes: CTSA or GALNS or GLB1 or NEU1

37. HMR_7561, EC 3.2.1.52
   chondroitin sulfate E (GalNAc4,6diS-GlcA), degradation product 2 + H2O → chondroitin sulfate E (GalNAc4,6diS-GlcA), degradation product 3 + N-acetylgalactosamine  (system)
   Genes: HEXB or HEXDC or HEXA

38. HMR_7562, EC 3.2.1.31
   chondroitin sulfate E (GalNAc4,6diS-GlcA), degradation product 3 + H2O → chondroitin sulfate E (GalNAc4,6diS-GlcA), degradation product 4 + glucuronate  (system)
   Genes: KL or GUSB

39. HMR_7563, EC 3.2.1.52
   chondroitin sulfate E (GalNAc4,6diS-GlcA), degradation product 4 + 3 H2O → chondroitin sulfate E (GalNAc4,6diS-GlcA), degradation product 7 + N-acetylgalactosamine + 2 sulfate  (system)
   Genes: HEXB or HEXDC or HEXA

40. HMR_7567
   chondroitin sulfate E (GalNAc4,6diS-GlcA), degradation product 7 + 5 H2O → D-xylose + 2 galactose + glucuronate + 2 sulfate  (system)

41. HMR_7564, EC 3.1.6.12
   chondroitin sulfate E (GalNAc4,6diS-GlcA), degradation product 4 + H2O → chondroitin sulfate E (GalNAc4,6diS-GlcA), degradation product 5 + sulfate  (system)
   Genes: ARSB

42. HMR_7565, EC 3.4.16.5, 3.2.1.35, 3.1.6.4, 3.2.1.23
   chondroitin sulfate E (GalNAc4,6diS-GlcA), degradation product 5 + H2O → chondroitin sulfate E (GalNAc4,6diS-GlcA), degradation product 6 + sulfate  (system)
   Genes: CTSA or HYAL2 or HYAL4 or SPAM1 or HYAL1 or GALNS or GLB1 or HYAL3

43. HMR_7566, EC 3.2.1.52
   chondroitin sulfate E (GalNAc4,6diS-GlcA), degradation product 6 + H2O → chondroitin sulfate E (GalNAc4,6diS-GlcA), degradation product 7 + N-acetylgalactosamine  (system)
   Genes: HEXB or HEXDC or HEXA

44. HMR_7559, EC 3.2.1.35, 3.2.1.52
   chondroitin sulfate E (GalNAc4,6diS-GlcA), free chain + 3 H2O → chondroitin sulfate E (GalNAc4,6diS-GlcA), degradation product 3 + N-acetylgalactosamine + 2 sulfate  (system)
   Genes: HEXB or HYAL2 or HYAL4 or SPAM1 or HYAL1 or HEXDC or HYAL3 or HEXA

Genes: ARSB, HEXB, HYAL2, HYAL4, SPAM1, HYAL1, HEXDC, HYAL3, HEXA, KL, GUSB, IDS, IDUA, CTSA, GALNS, GLB1, NEU1